# ABC transporters - Histophilus somni 129PT
KEGG pathway hso02010
Organism: Histophilus somni 129PT (Prokaryotes > Bacteria > other Gammaproteobacteria > Histophilus)
The steps and any description are KEGG's general ones. This genome's genes are matched to them by orthology.
Class: Environmental Information Processing > Membrane transport

Interactions and regulation (reference wiring, genes placed by orthology)
  L-Arginine is linked to the complex of artP + artQ + artM + artI (relation type not given).
  Spermidine/Putrescine is linked to the complex of potA + potB + potC + potD (relation type not given).
  Thiamine is linked to the complex of thiQ + thiP + tbpA (relation type not given).
  Fe3+ is linked to the complex of fbpC + afuB/fbpB + afuA/fbpA (relation type not given).
  Molybdate is linked to the complex of modB + modA (relation type not given).
  L-Cystine is linked to the complex of HS_0210 [tcyC] + HS_0211 [tcyB] + HS_0212 [tcyA] (relation type not given).
  Lipoprotein is linked to the complex of lolD + lolC/lolE (relation type not given).
  Lipopolysaccharide is linked to the complex of HS_1176 [lptB] + HS_0518 [lptG] + HS_0517 [lptF] (relation type not given).
  Heme is linked to the complex of ccmA + ccmB + ccmC (relation type not given).
  D-Methionine is linked to the complex of metN + metI + plpA (relation type not given).
  Dipeptide/Heme/5-Aminolevulinate is linked to the complex of sapF + sapD + sapC + sapB + sapA (relation type not given).
  Zinc cation is linked to the complex of znuC + znuB + znuA (relation type not given).
  Fe2+/Manganese is linked to the complex of yfeB + yfeD + yfeC + yfeA (relation type not given).
  D-Xylose is linked to the complex of xylG + xylH + xylF (relation type not given).
  AI-2/D-Ribose/D-Xylose is linked to the complex of rbsA + rbsC + rbsB/HS_0767 [rbsB]/HS_1582 [rbsB] (relation type not given).
  AI-2 is linked to the complex of ego + HS_0053 [lsrD] + HS_0052 [lsrC] + HS_0054 [lsrB] (relation type not given).

Genes
  modA (HS_1182): molybdenum ABC transporter periplasmic binding protein [K02020]
  modB (HS_1181): molybdate ABC transporter permease [K02018]
  afuA (HS_0641): Fe3+ ABC transporter iron-binding protein [K02012]
  afuA (HS_0643): Fe3+ ABC transporter iron-binding protein [K02012]
  fbpA (HS_0783): periplasmic iron-binding protein [K02012]
  afuB (HS_0640): Fe3+ ABC transporter permease [K02011]
  fbpB (HS_0782): iron-uptake permease inner membrane protein [K02011]
  fbpC (HS_0639): ferric transporter ATP-binding subunit [K02010; EC 7.2.2.7]
  fbpC (HS_0781): iron(III) ABC transporter ATP-binding protein [K02010; EC 7.2.2.7]
  tbpA (HS_1013): thiamine ABC transporter periplasmic-binding protein [K02064]
  thiP (HS_1012): thiamine transporter membrane protein [K02063]
  thiQ (HS_1011): thiamine ABC transporter ATP-binding protein [K02062; EC 7.6.2.15]
  potD (HS_1048): spermidine/putrescine-binding periplasmic protein [K11069]
  potD (HS_1160): spermidine/putrescine-binding periplasmic protein [K11069]
  potC (HS_1159): spermidine/putrescine ABC transporter membrane protein [K11070]
  potB (HS_1158): spermidine/putrescine ABC transporter membrane protein [K11071]
  potA (HS_1157): putrescine/spermidine ABC transporter ATPase [K11072; EC 7.6.2.11]
  rbsB (HS_0765): ABC-type sugar-binding periplasmic protein [K10439]
  HS_0767: sugar ABC transporter periplasmic sugar-binding protein [K10439]
  HS_1582: ABC transporter periplasmic sugar-binding protein [K10439]
  rbsC (HS_0764): ribose ABC transporter permease [K10440]
  rbsC (HS_0769): ribose transport system permease [K10440]
  rbsA (HS_0763): ribose ABC transporter ATP-binding protein [K10441; EC 7.5.2.7]
  rbsA (HS_0768): ribose ABC transporter ATP-binding protein [K10441; EC 7.5.2.7]
  rbsD (HS_0223): D-ribose pyranase [K06726; EC 5.4.99.62]
  xylF (HS_0586): D-xylose transporter subunit XylF [K10543]
  xylH (HS_0584): D-xylose ABC transporter permease [K10544]
  xylG (HS_0585): xylose transporter ATP-binding subunit [K10545; EC 7.5.2.10]
  HS_0054: sugar ABC transporter solute-binding protein [K10555]
  HS_0052: sugar ABC transporter permease [K10556]
  HS_0053: sugar ABC transporter permease [K10557]
  ego (HS_0051): ABC transporter ATP-binding, sugar transport [K10558]
  artI (HS_0252): arginine ABC transporter substrate-binding protein [K09997]
  artM (HS_0254): arginine transporter permease subunit ArtM [K09998]
  artQ (HS_0253): arginine transporter permease subunit ArtQ [K09999]
  artP (HS_0251): arginine transporter ATP-binding subunit [K10000; EC 7.4.2.1]
  HS_0212: amino acid ABC transporter substrate-binding [K02424]
  HS_0211: amino acid ABC transporter permease [K10009]
  HS_0210: polar amino acid ABC transporter ATP-binding protein [K10010; EC 7.4.2.1]
  plpA (HS_1535): outer membrane lipoprotein 1 precursor [K02073]
  metI (HS_1534): D-methionine ABC transporter permease [K02072]
  metN (HS_1533): DL-methionine transporter ATP-binding subunit [K02071]
  sapA (HS_0594): peptide ABC transporter periplasmic-binding protein [K12368, K19226]
  sapB (HS_0593): peptide ABC transporter permease [K12369, K19227]
  sapC (HS_0592): peptide ABC transporter permease [K12370, K19228]
  sapD (HS_0591): peptide ABC transporter ATP-binding protein [K12371, K19229]
  sapF (HS_0590): peptide ABC transporter ATP-binding protein [K12372, K19230]
  znuA (HS_1256): high-affinity zinc transporter periplasmic component [K09815]
  znuB (HS_1038): high-affinity zinc uptake system, membrane protein [K09816]
  znuC (HS_1037): high-affinity zinc uptake system, ATP-binding protein [K09817; EC 7.2.2.20]
  yfeA (HS_0328): chelated iron ABC transporter periplasmic-binding protein [K11604]
  yfeC (HS_0326): chelated iron ABC transporter permease [K11605]
  yfeD (HS_0325): chelated iron ABC transporter permease [K11606]
  yfeB (HS_0327): iron ABC transporter ATP-binding protein [K11607]
  HS_0849: multidrug ABC transporter permease [K01992, K09686]
  HS_0848: multidrug ABC transporter ATP-binding protein [K01990, K09687]
  lolC (HS_0944): lipoprotein releasing system, transmembrane protein [K09808]
  lolE (HS_0942): outer membrane-specific lipoprotein transporter subunit LolE [K09808]
  lolD (HS_0943): lipoprotein releasing system, ATP-binding protein [K09810; EC 7.6.2.-]
  ccmD (HS_0396): heme ABC transporter substrate-binding protein [K02196]
  ccmC (HS_0395): heme ABC transporter permease [K02195]
  ccmB (HS_0394): heme ABC transporter permease [K02194]
  ccmA (HS_0393): cytochrome c biogenesis protein CcmA [K02193; EC 7.6.2.5]
  ftsX (HS_1553): cell division protein FtsX [K09811]
  ftsE (HS_1554): cell division ATP-binding protein FtsE [K09812]
  HS_0517: permease [K07091]
  HS_0518: permease [K11720]
  HS_1176: ABC transporter ATP-binding protein [K06861; EC 7.5.2.5]
  msbA (HS_1021): lipid transporter ATP-binding/permease [K11085; EC 7.5.2.6]
  cydC (HS_1150): cysteine/glutathione ABC transporter membrane/ATP-binding component [K16012]
  cydD (HS_1149): cysteine/glutathione ABC transporter membrane/ATP-binding component [K16013]
  HS_1469: ABC transporter ATP-binding/permease [K02471]
